Fatty acid metabolism - Streptomyces mobaraensis
KEGG pathway smob01212
Organism: Streptomyces mobaraensis (Prokaryotes > Bacteria > Actinomycetota > Streptomyces)
The steps and any description are KEGG's general ones. This genome's genes are matched to them by orthology.
Only part of this genome's gene assignments is listed here.
Class: Pathway map

beta-Oxidation (module M00087, complete in this genome)
1) Palmitoyl-CoA => trans-Hexadec-2-enoyl-CoA. Palmitoyl-CoA + FAD <=> trans-Hexadec-2-enoyl-CoA + FADH2 (R01279, EC 1.3.8.7, 1.3.8.8). Catalysed by acyl-CoA dehydrogenase: J7W19_00745, J7W19_14410; long-chain-acyl-CoA dehydrogenase: J7W19_11345, J7W19_27085.
2) trans-Hexadec-2-enoyl-CoA <=> (S)-3-Hydroxyhexadecanoyl-CoA. (S)-3-Hydroxyhexadecanoyl-CoA <=> trans-Hexadec-2-enoyl-CoA + H2O (R04738, EC 4.2.1.17). Catalysed by enoyl-CoA hydratase: J7W19_22690, J7W19_27720; 3-hydroxyacyl-CoA dehydrogenase / enoyl-CoA hydratase / 3-hydroxybutyryl-CoA epimerase: J7W19_27095.
3) (S)-3-Hydroxyhexadecanoyl-CoA <=> 3-Oxopalmitoyl-CoA. (S)-3-Hydroxyhexadecanoyl-CoA + NAD+ <=> 3-Oxopalmitoyl-CoA + NADH + H+ (R04737, EC 1.1.1.35). Catalysed by 3-hydroxyacyl-CoA dehydrogenase / enoyl-CoA hydratase / 3-hydroxybutyryl-CoA epimerase: J7W19_27095.
4) 3-Oxopalmitoyl-CoA <=> Tetradecanoyl-CoA + Acetyl-CoA. Tetradecanoyl-CoA + Acetyl-CoA <=> CoA + 3-Oxopalmitoyl-CoA (R03991, EC 2.3.1.16). Catalysed by acetyl-CoA acyltransferase: J7W19_24980.
5) Tetradecanoyl-CoA => trans-Tetradec-2-enoyl-CoA. Tetradecanoyl-CoA + FAD <=> trans-Tetradec-2-enoyl-CoA + FADH2 (R03990, EC 1.3.8.7, 1.3.8.8). Catalysed by acyl-CoA dehydrogenase: J7W19_00745, J7W19_14410; long-chain-acyl-CoA dehydrogenase: J7W19_11345, J7W19_27085.
6) trans-Tetradec-2-enoyl-CoA <=> (S)-3-Hydroxytetradecanoyl-CoA. (S)-3-Hydroxytetradecanoyl-CoA <=> trans-Tetradec-2-enoyl-CoA + H2O (R04740, EC 4.2.1.17). Catalysed by enoyl-CoA hydratase: J7W19_22690, J7W19_27720; 3-hydroxyacyl-CoA dehydrogenase / enoyl-CoA hydratase / 3-hydroxybutyryl-CoA epimerase: J7W19_27095.
7) (S)-3-Hydroxytetradecanoyl-CoA <=> 3-Oxotetradecanoyl-CoA. (S)-3-Hydroxytetradecanoyl-CoA + NAD+ <=> 3-Oxotetradecanoyl-CoA + NADH (R04739, EC 1.1.1.35). Catalysed by 3-hydroxyacyl-CoA dehydrogenase / enoyl-CoA hydratase / 3-hydroxybutyryl-CoA epimerase: J7W19_27095.
8) 3-Oxotetradecanoyl-CoA <=> Lauroyl-CoA + Acetyl-CoA. Lauroyl-CoA + Acetyl-CoA <=> CoA + 3-Oxotetradecanoyl-CoA (R03858, EC 2.3.1.16). Catalysed by acetyl-CoA acyltransferase: J7W19_24980.
9) Lauroyl-CoA => 2-trans-Dodecenoyl-CoA. Lauroyl-CoA + FAD <=> 2-trans-Dodecenoyl-CoA + FADH2 (R03857, EC 1.3.8.7, 1.3.8.8). Catalysed by acyl-CoA dehydrogenase: J7W19_00745, J7W19_14410; long-chain-acyl-CoA dehydrogenase: J7W19_11345, J7W19_27085.
10) 2-trans-Dodecenoyl-CoA <=> (S)-3-Hydroxydodecanoyl-CoA. (S)-3-Hydroxydodecanoyl-CoA <=> 2-trans-Dodecenoyl-CoA + H2O (R04170, EC 4.2.1.17). Catalysed by enoyl-CoA hydratase: J7W19_22690, J7W19_27720; 3-hydroxyacyl-CoA dehydrogenase / enoyl-CoA hydratase / 3-hydroxybutyryl-CoA epimerase: J7W19_27095.
11) (S)-3-Hydroxydodecanoyl-CoA <=> 3-Oxododecanoyl-CoA. (S)-3-Hydroxydodecanoyl-CoA + NAD+ <=> 3-Oxododecanoyl-CoA + NADH + H+ (R04741, EC 1.1.1.35). Catalysed by 3-hydroxyacyl-CoA dehydrogenase / enoyl-CoA hydratase / 3-hydroxybutyryl-CoA epimerase: J7W19_27095.
12) 3-Oxododecanoyl-CoA <=> Decanoyl-CoA + Acetyl-CoA. Decanoyl-CoA + Acetyl-CoA <=> CoA + 3-Oxododecanoyl-CoA (R04742, EC 2.3.1.16). Catalysed by acetyl-CoA acyltransferase: J7W19_24980.
13) Decanoyl-CoA => trans-Dec-2-enoyl-CoA. Decanoyl-CoA + FAD <=> trans-Dec-2-enoyl-CoA + FADH2 (R04754, EC 1.3.8.7, 1.3.8.8). Catalysed by acyl-CoA dehydrogenase: J7W19_00745, J7W19_14410; long-chain-acyl-CoA dehydrogenase: J7W19_11345, J7W19_27085.
14) trans-Dec-2-enoyl-CoA <=> (S)-Hydroxydecanoyl-CoA. (S)-Hydroxydecanoyl-CoA <=> trans-Dec-2-enoyl-CoA + H2O (R04744, EC 4.2.1.17). Catalysed by enoyl-CoA hydratase: J7W19_22690, J7W19_27720; 3-hydroxyacyl-CoA dehydrogenase / enoyl-CoA hydratase / 3-hydroxybutyryl-CoA epimerase: J7W19_27095.
15) (S)-Hydroxydecanoyl-CoA <=> 3-Oxodecanoyl-CoA. Reaction R04743.
16) 3-Oxodecanoyl-CoA <=> Octanoyl-CoA + Acetyl-CoA. Octanoyl-CoA + Acetyl-CoA <=> CoA + 3-Oxodecanoyl-CoA (R03778, EC 2.3.1.16). Catalysed by acetyl-CoA acyltransferase: J7W19_24980.
17) Octanoyl-CoA => trans-Oct-2-enoyl-CoA. Octanoyl-CoA + FAD <=> trans-Oct-2-enoyl-CoA + FADH2 (R03777, EC 1.3.8.7, 1.3.8.8). Catalysed by acyl-CoA dehydrogenase: J7W19_00745, J7W19_14410; long-chain-acyl-CoA dehydrogenase: J7W19_11345, J7W19_27085.
18) trans-Oct-2-enoyl-CoA <=> (S)-3-Hydroxyoctanoyl-CoA. (S)-3-Hydroxyoctanoyl-CoA <=> trans-Oct-2-enoyl-CoA + H2O (R04746, EC 4.2.1.17). Catalysed by enoyl-CoA hydratase: J7W19_22690, J7W19_27720; 3-hydroxyacyl-CoA dehydrogenase / enoyl-CoA hydratase / 3-hydroxybutyryl-CoA epimerase: J7W19_27095.
19) (S)-3-Hydroxyoctanoyl-CoA <=> 3-Oxooctanoyl-CoA. (S)-3-Hydroxyoctanoyl-CoA + NAD+ <=> 3-Oxooctanoyl-CoA + NADH + H+ (R04745, EC 1.1.1.35). Catalysed by 3-hydroxyacyl-CoA dehydrogenase / enoyl-CoA hydratase / 3-hydroxybutyryl-CoA epimerase: J7W19_27095.
20) 3-Oxooctanoyl-CoA <=> Hexanoyl-CoA + Acetyl-CoA. Hexanoyl-CoA + Acetyl-CoA <=> CoA + 3-Oxooctanoyl-CoA (R04747, EC 2.3.1.16). Catalysed by acetyl-CoA acyltransferase: J7W19_24980.
21) Hexanoyl-CoA => trans-Hex-2-enoyl-CoA. Hexanoyl-CoA + FAD <=> trans-Hex-2-enoyl-CoA + FADH2 (R04751, EC 1.3.8.7, 1.3.8.8). Catalysed by acyl-CoA dehydrogenase: J7W19_00745, J7W19_14410; long-chain-acyl-CoA dehydrogenase: J7W19_11345, J7W19_27085.
22) trans-Hex-2-enoyl-CoA <=> (S)-Hydroxyhexanoyl-CoA. (S)-Hydroxyhexanoyl-CoA <=> trans-Hex-2-enoyl-CoA + H2O (R04749, EC 4.2.1.17). Catalysed by enoyl-CoA hydratase: J7W19_22690, J7W19_27720; 3-hydroxyacyl-CoA dehydrogenase / enoyl-CoA hydratase / 3-hydroxybutyryl-CoA epimerase: J7W19_27095.
23) (S)-Hydroxyhexanoyl-CoA <=> 3-Oxohexanoyl-CoA. (S)-Hydroxyhexanoyl-CoA + NAD+ <=> 3-Oxohexanoyl-CoA + NADH + H+ (R04748, EC 1.1.1.35). Catalysed by 3-hydroxyacyl-CoA dehydrogenase / enoyl-CoA hydratase / 3-hydroxybutyryl-CoA epimerase: J7W19_27095.
24) 3-Oxohexanoyl-CoA <=> Butanoyl-CoA + Acetyl-CoA. Acetyl-CoA + Butanoyl-CoA <=> CoA + 3-Oxohexanoyl-CoA (R01177, EC 2.3.1.16, 2.3.1.9). Catalysed by acetyl-CoA C-acetyltransferase: J7W19_12535, J7W19_22385, J7W19_27090; acetyl-CoA acyltransferase: J7W19_24980.
25) Butanoyl-CoA <=> Crotonoyl-CoA. Butanoyl-CoA + FAD <=> FADH2 + Crotonoyl-CoA (R01175, EC 1.3.8.7). Catalysed by acyl-CoA dehydrogenase: J7W19_00745, J7W19_14410.
26) Crotonoyl-CoA <=> (S)-3-Hydroxybutanoyl-CoA. (S)-3-Hydroxybutanoyl-CoA <=> Crotonoyl-CoA + H2O (R03026, EC 4.2.1.17). Catalysed by enoyl-CoA hydratase: J7W19_22690, J7W19_27720; 3-hydroxyacyl-CoA dehydrogenase / enoyl-CoA hydratase / 3-hydroxybutyryl-CoA epimerase: J7W19_27095.
27) (S)-3-Hydroxybutanoyl-CoA <=> Acetoacetyl-CoA. (S)-3-Hydroxybutanoyl-CoA + NAD+ <=> Acetoacetyl-CoA + NADH + H+ (R01975, EC 1.1.1.35). Catalysed by 3-hydroxyacyl-CoA dehydrogenase / enoyl-CoA hydratase / 3-hydroxybutyryl-CoA epimerase: J7W19_27095.
28) Acetoacetyl-CoA <=> Acetyl-CoA. 2 Acetyl-CoA <=> CoA + Acetoacetyl-CoA (R00238, EC 2.3.1.16, 2.3.1.9). Catalysed by acetyl-CoA C-acetyltransferase: J7W19_12535, J7W19_22385, J7W19_27090; acetyl-CoA acyltransferase: J7W19_24980.

Fatty acid biosynthesis, initiation (module M00082, partly present)
1) Acetyl-CoA => Malonyl-CoA. ATP + Acetyl-CoA + HCO3- <=> ADP + Orthophosphate + Malonyl-CoA (R00742, EC 6.4.1.2). Catalysed by acetyl-CoA/propionyl-CoA/long-chain acyl-CoA carboxylase, biotin carboxylase, biotin carboxyl carrier protein: J7W19_20320.
2) Malonyl-CoA => Malonyl-[acyl-carrier protein]. Malonyl-CoA + Acyl-carrier protein <=> CoA + Malonyl-[acyl-carrier protein] (R01626, EC 2.3.1.39). Catalysed by [acyl-carrier-protein] S-malonyltransferase: J7W19_09850, J7W19_25905, J7W19_32125.
3) From the substrate of step 1: Acetyl-CoA => Acetyl-[acyl-carrier protein]. Reaction R01624.
4) Acetyl-[acyl-carrier protein] + Malonyl-[acyl-carrier protein] => Acetoacetyl-[acp]. Acetyl-[acyl-carrier protein] + Malonyl-[acyl-carrier protein] <=> Acetoacetyl-[acp] + CO2 + Acyl-carrier protein (R04355, EC 2.3.1.179). Catalysed by 3-oxoacyl-[acyl-carrier-protein] synthase II: J7W19_02375, J7W19_02380, J7W19_05565, fabF (J7W19_09865), J7W19_25935, J7W19_28575.
- Alternative to steps 3-4: Acetyl-CoA + Malonyl-[acyl-carrier protein] => Acetoacetyl-[acp]. Acetyl-CoA + Malonyl-[acyl-carrier protein] <=> Acetoacetyl-[acp] + CoA + CO2 (R10707, EC 2.3.1.180). Catalysed by 3-oxoacyl-[acyl-carrier-protein] synthase III: J7W19_00160, J7W19_06205, J7W19_09855, J7W19_21755.

Further reactions
- Acetoacetyl-[acp] => (3R)-3-Hydroxybutanoyl-[acyl-carrier protein]. (3R)-3-Hydroxybutanoyl-[acyl-carrier protein] + NADP+ <=> Acetoacetyl-[acp] + NADPH + H+ (R04533, EC 1.1.1.100). Catalysed by 3-oxoacyl-[acyl-carrier protein] reductase: fabG (J7W19_02400), fabG (J7W19_04035), J7W19_06310, fabG (J7W19_06965), J7W19_07045, J7W19_21260, J7W19_25910, J7W19_30880.
- (3R)-3-Hydroxybutanoyl-[acyl-carrier protein] => But-2-enoyl-[acyl-carrier protein]. (3R)-3-Hydroxybutanoyl-[acyl-carrier protein] <=> But-2-enoyl-[acyl-carrier protein] + H2O (R04428, EC 4.2.1.59). Catalysed by 3-hydroxyacyl-[acyl-carrier-protein] dehydratase: fabZ (J7W19_25920).
- Butyryl-[acp] + Malonyl-[acyl-carrier protein] => 3-Oxohexanoyl-[acp]. Butyryl-[acp] + Malonyl-[acyl-carrier protein] <=> 3-Oxohexanoyl-[acp] + CO2 + Acyl-carrier protein (R04952, EC 2.3.1.179). Catalysed by 3-oxoacyl-[acyl-carrier-protein] synthase II: J7W19_02375, J7W19_02380, J7W19_05565, fabF, J7W19_25935, J7W19_28575.
- 3-Oxohexanoyl-[acp] => (3R)-3-Hydroxyhexanoyl-[acyl-carrier protein]. (3R)-3-Hydroxyhexanoyl-[acyl-carrier protein] + NADP+ <=> 3-Oxohexanoyl-[acp] + NADPH + H+ (R04953, EC 1.1.1.100). Catalysed by 3-oxoacyl-[acyl-carrier protein] reductase: fabG, J7W19_06310, J7W19_07045, J7W19_21260, J7W19_25910, J7W19_30880.
- (3R)-3-Hydroxyhexanoyl-[acyl-carrier protein] => trans-Hex-2-enoyl-[acp]. (3R)-3-Hydroxyhexanoyl-[acyl-carrier protein] <=> trans-Hex-2-enoyl-[acp] + H2O (R04954, EC 4.2.1.59). Catalysed by 3-hydroxyacyl-[acyl-carrier-protein] dehydratase: fabZ.
- Hexanoyl-[acp] + Malonyl-[acyl-carrier protein] => 3-Oxooctanoyl-[acp]. Hexanoyl-[acp] + Malonyl-[acyl-carrier protein] <=> 3-Oxooctanoyl-[acp] + CO2 + Acyl-carrier protein (R04957, EC 2.3.1.179). Catalysed by 3-oxoacyl-[acyl-carrier-protein] synthase II: J7W19_02375, J7W19_02380, J7W19_05565, fabF, J7W19_25935, J7W19_28575.
- 3-Oxooctanoyl-[acp] => (3R)-3-Hydroxyoctanoyl-[acyl-carrier protein]. (3R)-3-Hydroxyoctanoyl-[acyl-carrier protein] + NADP+ <=> 3-Oxooctanoyl-[acp] + NADPH + H+ (R04536, EC 1.1.1.100). Catalysed by 3-oxoacyl-[acyl-carrier protein] reductase: fabG, J7W19_06310, J7W19_07045, J7W19_21260, J7W19_25910, J7W19_30880.
- (3R)-3-Hydroxyoctanoyl-[acyl-carrier protein] => trans-Oct-2-enoyl-[acp]. (3R)-3-Hydroxyoctanoyl-[acyl-carrier protein] <=> trans-Oct-2-enoyl-[acp] + H2O (R04537, EC 4.2.1.59). Catalysed by 3-hydroxyacyl-[acyl-carrier-protein] dehydratase: fabZ.
- Octanoyl-[acp] + Malonyl-[acyl-carrier protein] => 3-Oxodecanoyl-[acp]. Octanoyl-[acp] + Malonyl-[acyl-carrier protein] <=> 3-Oxodecanoyl-[acp] + CO2 + Acyl-carrier protein (R04960, EC 2.3.1.179). Catalysed by 3-oxoacyl-[acyl-carrier-protein] synthase II: J7W19_02375, J7W19_02380, J7W19_05565, fabF, J7W19_25935, J7W19_28575.
- 3-Oxodecanoyl-[acp] => (3R)-3-Hydroxydecanoyl-[acyl-carrier protein]. (3R)-3-Hydroxydecanoyl-[acyl-carrier protein] + NADP+ <=> 3-Oxodecanoyl-[acp] + NADPH (R04534, EC 1.1.1.100). Catalysed by 3-oxoacyl-[acyl-carrier protein] reductase: fabG, J7W19_06310, J7W19_07045, J7W19_21260, J7W19_25910, J7W19_30880.
- (3R)-3-Hydroxydecanoyl-[acyl-carrier protein] => trans-Dec-2-enoyl-[acp]. (3R)-3-Hydroxydecanoyl-[acyl-carrier protein] <=> trans-Dec-2-enoyl-[acp] + H2O (R04535, EC 4.2.1.59). Catalysed by 3-hydroxyacyl-[acyl-carrier-protein] dehydratase: fabZ.
- Decanoyl-[acp] + Malonyl-[acyl-carrier protein] => 3-Oxododecanoyl-[acp]. Decanoyl-[acp] + Malonyl-[acyl-carrier protein] <=> 3-Oxododecanoyl-[acp] + CO2 + Acyl-carrier protein (R04963, EC 2.3.1.179). Catalysed by 3-oxoacyl-[acyl-carrier-protein] synthase II: J7W19_02375, J7W19_02380, J7W19_05565, fabF, J7W19_25935, J7W19_28575.
- 3-Oxododecanoyl-[acp] => (3R)-3-Hydroxydodecanoyl-[acyl-carrier protein]. (3R)-3-Hydroxydodecanoyl-[acyl-carrier protein] + NADP+ <=> 3-Oxododecanoyl-[acp] + NADPH + H+ (R04964, EC 1.1.1.100). Catalysed by 3-oxoacyl-[acyl-carrier protein] reductase: fabG, J7W19_06310, J7W19_07045, J7W19_21260, J7W19_25910, J7W19_30880.
- (3R)-3-Hydroxydodecanoyl-[acyl-carrier protein] => trans-Dodec-2-enoyl-[acp]. (3R)-3-Hydroxydodecanoyl-[acyl-carrier protein] <=> trans-Dodec-2-enoyl-[acp] + H2O (R04965, EC 4.2.1.59). Catalysed by 3-hydroxyacyl-[acyl-carrier-protein] dehydratase: fabZ.
- Dodecanoyl-[acyl-carrier protein] + Malonyl-[acyl-carrier protein] => 3-Oxotetradecanoyl-[acp]. Dodecanoyl-[acyl-carrier protein] + Malonyl-[acyl-carrier protein] <=> 3-Oxotetradecanoyl-[acp] + CO2 + Acyl-carrier protein (R04726, EC 2.3.1.179). Catalysed by 3-oxoacyl-[acyl-carrier-protein] synthase II: J7W19_02375, J7W19_02380, J7W19_05565, fabF, J7W19_25935, J7W19_28575.
- 3-Oxotetradecanoyl-[acp] => (3R)-3-Hydroxytetradecanoyl-[acyl-carrier protein]. (3R)-3-Hydroxytetradecanoyl-[acyl-carrier protein] + NADP+ <=> 3-Oxotetradecanoyl-[acp] + NADPH + H+ (R04566, EC 1.1.1.100). Catalysed by 3-oxoacyl-[acyl-carrier protein] reductase: fabG, J7W19_06310, J7W19_07045, J7W19_21260, J7W19_25910, J7W19_30880.
- (3R)-3-Hydroxytetradecanoyl-[acyl-carrier protein] => trans-Tetradec-2-enoyl-[acp]. (3R)-3-Hydroxytetradecanoyl-[acyl-carrier protein] <=> trans-Tetradec-2-enoyl-[acp] + H2O (R04568, EC 4.2.1.59). Catalysed by 3-hydroxyacyl-[acyl-carrier-protein] dehydratase: fabZ.
- Tetradecanoyl-[acp] + Malonyl-[acyl-carrier protein] => 3-Oxohexadecanoyl-[acp]. Tetradecanoyl-[acp] + Malonyl-[acyl-carrier protein] <=> 3-Oxohexadecanoyl-[acp] + CO2 + Acyl-carrier protein (R04968, EC 2.3.1.179). Catalysed by 3-oxoacyl-[acyl-carrier-protein] synthase II: J7W19_02375, J7W19_02380, J7W19_05565, fabF, J7W19_25935, J7W19_28575.
- 3-Oxohexadecanoyl-[acp] => (3R)-3-Hydroxypalmitoyl-[acyl-carrier protein]. (3R)-3-Hydroxypalmitoyl-[acyl-carrier protein] + NADP+ <=> 3-Oxohexadecanoyl-[acp] + NADPH + H+ (R04543, EC 1.1.1.100). Catalysed by 3-oxoacyl-[acyl-carrier protein] reductase: fabG, J7W19_06310, J7W19_07045, J7W19_21260, J7W19_25910, J7W19_30880.
- (3R)-3-Hydroxypalmitoyl-[acyl-carrier protein] => trans-Hexadec-2-enoyl-[acp]. (3R)-3-Hydroxypalmitoyl-[acyl-carrier protein] <=> trans-Hexadec-2-enoyl-[acp] + H2O (R04544, EC 4.2.1.59). Catalysed by 3-hydroxyacyl-[acyl-carrier-protein] dehydratase: fabZ.
- Hexadecanoic acid => Palmitoyl-CoA. ATP + Hexadecanoic acid + CoA <=> AMP + Palmitoyl-CoA + Diphosphate (R01280, EC 6.2.1.3). Catalysed by long-chain-fatty-acid---CoA ligase: J7W19_08415, J7W19_10375, J7W19_12590, J7W19_14485, J7W19_26910.
- Hexadecanoyl-[acp] => 3-Oxostearoyl-[acp]. Hexadecanoyl-[acp] + Malonyl-[acyl-carrier protein] <=> 3-Oxostearoyl-[acp] + Acyl-carrier protein + CO2 (R07762, EC 2.3.1.179). Catalysed by 3-oxoacyl-[acyl-carrier-protein] synthase II: J7W19_02375, J7W19_02380, J7W19_05565, fabF, J7W19_25935, J7W19_28575.
- 3-Oxostearoyl-[acp] => (3R)-3-Hydroxyoctadecanoyl-[acyl-carrier protein]. 3-Oxostearoyl-[acp] + NADPH + H+ <=> (3R)-3-Hydroxyoctadecanoyl-[acyl-carrier protein] + NADP+ (R07763, EC 1.1.1.100). Catalysed by 3-oxoacyl-[acyl-carrier protein] reductase: fabG, J7W19_06310, J7W19_07045, J7W19_21260, J7W19_25910, J7W19_30880.
- (3R)-3-Hydroxyoctadecanoyl-[acyl-carrier protein] => (2E)-Octadecenoyl-[acp]. (3R)-3-Hydroxyoctadecanoyl-[acyl-carrier protein] <=> (2E)-Octadecenoyl-[acp] + H2O (R07764, EC 2.3.1.-, 4.2.1.-). Catalysed by 3-hydroxyacyl-[acyl-carrier-protein] dehydratase: fabZ.
- Links Octadecanoyl-[acyl-carrier protein] and Oleoyl-[acyl-carrier protein]. Octadecanoyl-[acyl-carrier protein] + 2 Reduced ferredoxin + Oxygen + 2 H+ <=> Oleoyl-[acyl-carrier protein] + 2 Oxidized ferredoxin + 2 H2O (R03370, EC 1.14.19.2). Catalysed by acyl-[acyl-carrier protein] desaturase: J7W19_26725.
- Links Stearoyl-CoA and Oleoyl-CoA. Stearoyl-CoA + 2 Ferrocytochrome b5 + Oxygen + 2 H+ <=> Oleoyl-CoA + 2 Ferricytochrome b5 + 2 H2O (R02222, EC 1.14.19.1). Catalysed by stearoyl-CoA desaturase (Delta-9 desaturase): J7W19_06185, J7W19_12815.

Modules complete in this genome
- beta-Oxidation, acyl-CoA synthesis (M00086)
- beta-Oxidation (M00087)
